One subsystem of blankName (QuantitativeBiology/ai-hackathon-humangem), a genome-scale metabolic model of Homo sapiens: 21 reactions and 38 genes.

- chylomicron -> chylomicron remnant + 77243 TAG-chylomicron pool in the extracellular. MAR00001 (EC 3.1.1.34, 3.1.1.23), encoded by MGLL or ABHD12 or SDC1 or ABHD6 or LPL or GPIHBP1. PMID 3942763, 1279089, 5057882, 8728311, 16200213.
- H2O + TAG-chylomicron pool -> 1,2-diacylglycerol-chylomicron pool + fatty acid-chylomicron pool in the extracellular. triacylglycerol acylhydrolase (EC 3.1.1.34), encoded by LPL.
- 1,2-diacylglycerol-chylomicron pool + H2O -> 1-acylglycerol-chylomicron pool + fatty acid-chylomicron pool in the extracellular. 1,2-diacyl-sn-glycerol acylhydrolase (EC 3.1.1.3), encoded by PNPLA4 or LIPE or PNPLA3 or LIPG or AADAC or DAGLA or DAGLB or LIPC or CEL or PNLIP or PNPLA2 or LIPF or PNLIPRP1 or PNLIPRP3 or PNLIPRP2. PMID 11040182, 1379598, 11812220, 15224187.
- 1-acylglycerol-chylomicron pool + H2O -> glycerol + fatty acid-chylomicron pool in the cytosol. 1-acylglycerol acylhydrolase (EC 3.1.1.23), encoded by MGLL or ABHD12 or ABHD6. PMID 2318975, 15272052, 8526865, 889853, 9341166.
- FAD + sn-glycerol-3-phosphate -> DHAP + FADH2 in the mitochondria. sn-Glycerol-3-phosphate:(acceptor) 2-oxidoreductase (EC 1.1.5.3), encoded by GPD2. PMID 11955283, 2115809, 2923620, 3338458, 340460, 8401296, 8549872, 8579375, 9171333, 9244403, 9559543, 7821823, 8687421, 8163052.
- 1,2-diacylglycerol-LD-PI pool + H2O -> 1-acylglycerol-LD-PI pool + H+ + fatty acid pool in the cytosol. 1,2-diacyl-sn-glycerol acylhydrolase (EC 3.1.1.3), encoded by PNPLA4 or LIPE or PNPLA3 or LIPG or AADAC or DAGLA or DAGLB or LIPC or CEL or PNLIP or PNPLA2 or LIPF or PNLIPRP1 or PNLIPRP3 or PNLIPRP2. PMID 11812220, 15224187.
- 1-acylglycerol-LD-PI pool + H2O -> glycerol + H+ + fatty acid pool in the cytosol. 1-acylglycerol acylhydrolase (EC 3.1.1.23), encoded by MGLL or ABHD12 or ABHD6. PMID 15272052, 8526865, 889853, 9341166.
- 1,2-diacylglycerol-LD-PC pool + H2O -> 1-acylglycerol-LD-PC pool + H+ + fatty acid pool in the cytosol. 1,2-diacyl-sn-glycerol acylhydrolase (EC 3.1.1.3), encoded by PNPLA4 or LIPE or PNPLA3 or LIPG or AADAC or DAGLA or DAGLB or LIPC or CEL or PNLIP or PNPLA2 or LIPF or PNLIPRP1 or PNLIPRP3 or PNLIPRP2. PMID 11812220, 15224187.
- 1-acylglycerol-LD-PC pool + H2O -> glycerol + H+ + fatty acid pool in the cytosol. 1-acylglycerol acylhydrolase (EC 3.1.1.23), encoded by MGLL or ABHD12 or ABHD6. PMID 15272052, 8526865, 889853, 9341166.
- 1,2-diacylglycerol-LD-PE pool + H2O -> 1-acylglycerol-LD-PE pool + H+ + fatty acid pool in the cytosol. 1,2-diacyl-sn-glycerol acylhydrolase (EC 3.1.1.3), encoded by PNPLA4 or LIPE or PNPLA3 or LIPG or AADAC or DAGLA or DAGLB or LIPC or CEL or PNLIP or PNPLA2 or LIPF or PNLIPRP1 or PNLIPRP3 or PNLIPRP2. PMID 11812220, 15224187.
- 1-acylglycerol-LD-PE pool + H2O -> glycerol + H+ + fatty acid pool in the cytosol. 1-acylglycerol acylhydrolase (EC 3.1.1.23), encoded by MGLL or ABHD12 or ABHD6. PMID 15272052, 8526865, 889853, 9341166.
- 1,2-diacylglycerol-LD-PS pool + H2O -> 1-acylglycerol-LD-PS pool + H+ + fatty acid pool in the cytosol. 1,2-diacyl-sn-glycerol acylhydrolase (EC 3.1.1.3), encoded by PNPLA4 or LIPE or PNPLA3 or LIPG or AADAC or DAGLA or DAGLB or LIPC or CEL or PNLIP or PNPLA2 or LIPF or PNLIPRP1 or PNLIPRP3 or PNLIPRP2. PMID 11812220, 15224187.
- 1-acylglycerol-LD-PS pool + H2O -> glycerol + H+ + fatty acid pool in the cytosol. 1-acylglycerol acylhydrolase (EC 3.1.1.23), encoded by MGLL or ABHD12 or ABHD6. PMID 15272052, 8526865, 889853, 9341166.
- 1,2-diacylglycerol-LD-SM pool + H2O -> 1-acylglycerol-LD-SM pool + H+ + fatty acid pool in the cytosol. 1,2-diacyl-sn-glycerol acylhydrolase (EC 3.1.1.3), encoded by PNPLA4 or LIPE or PNPLA3 or LIPG or AADAC or DAGLA or DAGLB or LIPC or CEL or PNLIP or PNPLA2 or LIPF or PNLIPRP1 or PNLIPRP3 or PNLIPRP2. PMID 11812220, 15224187.
- 1-acylglycerol-LD-SM pool + H2O -> glycerol + H+ + fatty acid pool in the cytosol. 1-acylglycerol acylhydrolase (EC 3.1.1.23), encoded by MGLL or ABHD12 or ABHD6. PMID 15272052, 8526865, 889853, 9341166.
- DHAP + acyl-CoA pool -> acylglycerone-phosphate + CoA in the cytosol. Acyl-CoA:glycerone-phosphate O-acyltransferase (EC 2.3.1.42), encoded by GNPAT.
- 1,2-diacylglycerol-LD-TAG pool + ATP -> ADP + H+ + phosphatidate-LD-TAG pool in the cytosol. ATP:1,2-diacylglycerol 3-phosphotransferase (EC 2.7.1.107), encoded by DGKG or DGKA or DGKD or DGKH or DGKB or DGKQ or DGKZ or DGKE or DGKI or DGKK.
- 1,2-diacylglycerol-LD-TAG pool + acyl-CoA pool -> CoA + TAG-LD pool in the cytosol. acyl-CoA:1,2-diacyl-sn-glycerol O-acyltransferase (EC 2.3.1.20, 2.3.1.22), encoded by DGAT2 or MOGAT3 or MOGAT1 or MOGAT2 or DGAT1. PMID 9789033.
- H2O + TAG-LD pool -> 1,2-diacylglycerol-LD-TAG pool + H+ + fatty acid pool in the cytosol. triacylglycerol acylhydrolase (EC 3.1.1.3), encoded by PNPLA4 or LIPE or PNPLA3 or LIPG or AADAC or DAGLA or DAGLB or LIPC or CEL or PNLIP or PNPLA2 or LIPF or PNLIPRP1 or PNLIPRP3 or PNLIPRP2. PMID 11812220, 15224187.
- 1,2-diacylglycerol-LD-TAG pool + H2O -> 1-acylglycerol-LD-TG1 pool + H+ + fatty acid pool in the cytosol. 1,2-diacyl-sn-glycerol acylhydrolase (EC 3.1.1.3), encoded by PNPLA4 or LIPE or PNPLA3 or LIPG or AADAC or DAGLA or DAGLB or LIPC or CEL or PNLIP or PNPLA2 or LIPF or PNLIPRP1 or PNLIPRP3 or PNLIPRP2. PMID 11812220, 15224187.
- 1-acylglycerol-LD-TG1 pool + H2O -> glycerol + H+ + fatty acid pool in the cytosol. 1-acylglycerol acylhydrolase (EC 3.1.1.23), encoded by MGLL or ABHD12 or ABHD6. PMID 15272052, 8526865, 889853, 9341166.

Genes: MGLL, ABHD12, SDC1, ABHD6, LPL, GPIHBP1, PNPLA4, LIPE, PNPLA3, LIPG, AADAC, DAGLA, DAGLB, LIPC, CEL, PNLIP, PNPLA2, LIPF, PNLIPRP1, PNLIPRP3, PNLIPRP2, GPD2, DGKG, DGKA, DGKD, DGKH, DGKB, DGKQ, DGKZ, DGKE, DGKI, DGKK, DGAT2, MOGAT3, MOGAT1, MOGAT2, DGAT1, GNPAT

Subsystem: Acylglycerides metabolism